Pyrimidine metabolism in an organism or community that the file does not name
Subsystem of YT_bin_34_pep (JianfengLiu1/Biohydrogen_GEMs_iMeta), a genome-scale metabolic model of an organism or community that the file does not name. It holds 3 reactions and 2 genes.
The model file names no subsystems; reactions are grouped by the subsystem or pathway that their identifiers have in BiGG, VMH, KEGG or MetaCyc, so a group may be only a fragment of its pathway.

- CTP + H2O + H+ -> Ammonium + UTP in the cytosol. DCTP deaminase (EC 3.5.4.13), encoded by YT_bin_34_GM001136.
- H2O + UTP -> H+ + Phosphate + UDP in the cytosol. Nucleoside-triphosphatase (UTP) (EC 3.1.3.2, 3.6.1.15, 3.6.1.39, 3.6.1.5), encoded by YT_bin_34_GM000676.
- Cytidine + DUTP <-> CMP + DUDP + H+ in the cytosol. DUTP:cytidine 5'-phosphotransferase (EC 2.7.1.48), no gene assigned.